Pathway: Microbial metabolism in diverse environments - Rana temporaria (common frog) (part 1 of 2)
KEGG pathway rtem01120
Organism: Rana temporaria (common frog) (Eukaryotes > Animals > Amphibians > Anura)
Genes are placed on KEGG's reference pathway by orthology. The organism may not use every step.
Class: Pathway map

Pentose phosphate pathway (Pentose phosphate cycle) (module M00004, complete in this genome)
1. beta-D-Glucose 6-phosphate <=> D-Glucono-1,5-lactone 6-phosphate. beta-D-Glucose 6-phosphate + NADP+ <=> D-Glucono-1,5-lactone 6-phosphate + NADPH + H+ (R02736, EC 1.1.1.363, 1.1.1.49). Catalysed by glucose-6-phosphate 1-dehydrogenase: G6PD (120914228). Alternatively: beta-D-Glucose 6-phosphate + NAD+ <=> D-Glucono-1,5-lactone 6-phosphate + NADH + H+ (R10907, EC 1.1.1.363). Catalysed by glucose-6-phosphate 1-dehydrogenase: G6PD.
2. D-Glucono-1,5-lactone 6-phosphate <=> 6-Phospho-D-gluconate. D-Glucono-1,5-lactone 6-phosphate + H2O <=> 6-Phospho-D-gluconate (R02035, EC 3.1.1.31). Catalysed by 6-phosphogluconolactonase: PGLS (120933248).
3. 6-Phospho-D-gluconate <=> D-Ribulose 5-phosphate. 6-Phospho-D-gluconate + NADP+ <=> D-Ribulose 5-phosphate + CO2 + NADPH + H+ (R01528, EC 1.1.1.44). Catalysed by 6-phosphogluconate dehydrogenase: PGD (120915698). Alternatively: 6-Phospho-D-gluconate + NAD+ <=> D-Ribulose 5-phosphate + CO2 + NADH + H+ (R10221, EC 1.1.1.343). Catalysed by 6-phosphogluconate dehydrogenase: PGD.
4. D-Ribulose 5-phosphate <=> D-Xylulose 5-phosphate (R01529, EC 5.1.3.1). Catalysed by ribulose-phosphate 3-epimerase: 120928744, RPE (120943860).
5. From the product of step 3: D-Ribulose 5-phosphate <=> D-Ribose 5-phosphate. D-Ribose 5-phosphate <=> D-Ribulose 5-phosphate (R01056, EC 5.3.1.6). Catalysed by ribose 5-phosphate isomerase A: RPIA (120924481).
6. D-Ribose 5-phosphate + D-Xylulose 5-phosphate <=> Sedoheptulose 7-phosphate + D-Glyceraldehyde 3-phosphate. Sedoheptulose 7-phosphate + D-Glyceraldehyde 3-phosphate <=> D-Ribose 5-phosphate + D-Xylulose 5-phosphate (R01641, EC 2.2.1.1). Catalysed by transketolase: 120913195, TKT (120945254).
7. Sedoheptulose 7-phosphate + D-Glyceraldehyde 3-phosphate <=> D-Erythrose 4-phosphate + D-Fructose 6-phosphate (R08575, EC 2.2.1.2). Catalysed by transaldolase: 120915238, TALDO1 (120917377).
8. D-Erythrose 4-phosphate + D-Xylulose 5-phosphate <=> D-Fructose 6-phosphate + D-Glyceraldehyde 3-phosphate. D-Fructose 6-phosphate + D-Glyceraldehyde 3-phosphate <=> D-Erythrose 4-phosphate + D-Xylulose 5-phosphate (R01067, EC 2.2.1.1). Catalysed by transketolase: 120913195, TKT.
9. D-Fructose 6-phosphate <=> alpha-D-Glucose 6-phosphate. alpha-D-Glucose 6-phosphate <=> D-Fructose 6-phosphate (R13199, EC 5.3.1.9). Catalysed by glucose-6-phosphate isomerase: GPI (120917856).
10. alpha-D-Glucose 6-phosphate <=> beta-D-Glucose 6-phosphate (R02739, EC 5.3.1.9). Catalysed by glucose-6-phosphate isomerase: GPI.

Reductive pentose phosphate cycle (Calvin cycle) (module M00165, partly present)
1. CO2 + D-Ribulose 1,5-bisphosphate <=> 3-Phospho-D-glycerate. Reaction R00024. No gene is listed for this step.
2. 3-Phospho-D-glycerate <=> 3-Phospho-D-glyceroyl phosphate. ATP + 3-Phospho-D-glycerate <=> ADP + 3-Phospho-D-glyceroyl phosphate (R01512, EC 2.7.2.3). Catalysed by phosphoglycerate kinase: 120913705.
3. 3-Phospho-D-glyceroyl phosphate <=> D-Glyceraldehyde 3-phosphate. D-Glyceraldehyde 3-phosphate + Orthophosphate + NAD+ <=> 3-Phospho-D-glyceroyl phosphate + NADH + H+ (R01061, EC 1.2.1.12). Catalysed by glyceraldehyde 3-phosphate dehydrogenase (phosphorylating): 120946614, 120946615.
4. D-Glyceraldehyde 3-phosphate <=> Glycerone phosphate (R01015, EC 5.3.1.1). Catalysed by triosephosphate isomerase (TIM): TPI1 (120946607).
5. D-Glyceraldehyde 3-phosphate + Glycerone phosphate <=> D-Fructose 1,6-bisphosphate. D-Fructose 1,6-bisphosphate <=> Glycerone phosphate + D-Glyceraldehyde 3-phosphate (R01068, EC 4.1.2.13). Catalysed by fructose-bisphosphate aldolase, class I: 120909255, ALDOC (120927683), ALDOA (120943068).
6. D-Fructose 1,6-bisphosphate <=> D-Fructose 6-phosphate. D-Fructose 1,6-bisphosphate + H2O <=> D-Fructose 6-phosphate + Orthophosphate (R00762, EC 3.1.3.11). Catalysed by fructose-1,6-bisphosphatase I: 120941973, 120941989.
7. D-Fructose 6-phosphate + D-Glyceraldehyde 3-phosphate <=> D-Erythrose 4-phosphate + D-Xylulose 5-phosphate. Reaction R01067 (120913195, TKT), as in step 8 of module M00004.
8. D-Erythrose 4-phosphate + Glycerone phosphate <=> Sedoheptulose 1,7-bisphosphate. Sedoheptulose 1,7-bisphosphate <=> Glycerone phosphate + D-Erythrose 4-phosphate (R01829, EC 4.1.2.13). Catalysed by fructose-bisphosphate aldolase, class I: 120909255, ALDOC, ALDOA.
9. From the product of step 7: D-Erythrose 4-phosphate + D-Fructose 6-phosphate <=> Sedoheptulose 7-phosphate + D-Glyceraldehyde 3-phosphate. Reaction R08575 (120915238, TALDO1), as in step 7 of module M00004.
10. From the product of step 8: Sedoheptulose 1,7-bisphosphate <=> Sedoheptulose 7-phosphate. Reaction R01845. No gene is listed for this step.
11. Sedoheptulose 7-phosphate + D-Glyceraldehyde 3-phosphate <=> D-Ribose 5-phosphate + D-Xylulose 5-phosphate. Reaction R01641 (120913195, TKT), as in step 6 of module M00004.
12. D-Ribose 5-phosphate <=> D-Ribulose 5-phosphate. Reaction R01056 (RPIA), as in step 5 of module M00004.
13. From the product of step 11: D-Xylulose 5-phosphate <=> D-Ribulose 5-phosphate. Reaction R01529 (120928744, RPE), as in step 4 of module M00004.
14. D-Ribulose 5-phosphate <=> D-Ribulose 1,5-bisphosphate. Reaction R01523. No gene is listed for this step.

Further reactions
  Acetyl-CoA <=> Malonyl-CoA. ATP + Acetyl-CoA + HCO3- <=> ADP + Orthophosphate + Malonyl-CoA (R00742, EC 6.4.1.2). Catalysed by acetyl-CoA carboxylase / biotin carboxylase 2: ACACB (120938141); acetyl-CoA carboxylase / biotin carboxylase 1: ACACA (120927266).
  3-Hydroxypropionyl-CoA <=> Propenoyl-CoA. 3-Hydroxypropionyl-CoA <=> Propenoyl-CoA + H2O (R03045, EC 4.2.1.17). Catalysed by enoyl-CoA hydratase: ECHS1 (120909108); enoyl-CoA hydratase / 3-hydroxyacyl-CoA dehydrogenase / 3,2-trans-enoyl-CoA isomerase: EHHADH (120943840); enoyl-CoA hydratase / long-chain 3-hydroxyacyl-CoA dehydrogenase: HADHA (120936094).
  Propanoyl-CoA <=> (S)-Methylmalonyl-CoA. ATP + Propanoyl-CoA + HCO3- <=> ADP + Orthophosphate + (S)-Methylmalonyl-CoA (R01859, EC 6.4.1.3). Catalysed by propionyl-CoA carboxylase alpha subunit: PCCA (120926335); propionyl-CoA carboxylase beta subunit: PCCB (120936406).
  (S)-Methylmalonyl-CoA <=> (R)-Methylmalonyl-CoA. (R)-Methylmalonyl-CoA <=> (S)-Methylmalonyl-CoA (R02765, EC 5.1.99.1). Catalysed by methylmalonyl-CoA/ethylmalonyl-CoA epimerase: MCEE (120931404).
  (R)-Methylmalonyl-CoA <=> Succinyl-CoA (R00833, EC 5.4.99.2). Catalysed by methylmalonyl-CoA mutase: MMUT (120936229).
  Succinate <=> Fumarate. Quinone + Succinate <=> Hydroquinone + Fumarate (R02164, EC 1.3.5.1). Catalysed by succinate dehydrogenase (ubiquinone) iron-sulfur subunit: SDHB (120916203); succinate dehydrogenase (ubiquinone) cytochrome b560 subunit: SDHC (120920180); succinate dehydrogenase (ubiquinone) membrane anchor subunit: SDHD (120915503).
  Fumarate <=> (S)-Malate. (S)-Malate <=> Fumarate + H2O (R01082, EC 4.2.1.2). Catalysed by fumarate hydratase, class II: FH (120937632).
  Crotonoyl-CoA <=> (S)-3-Hydroxybutanoyl-CoA. (S)-3-Hydroxybutanoyl-CoA <=> Crotonoyl-CoA + H2O (R03026, EC 4.2.1.17). Catalysed by enoyl-CoA hydratase: ECHS1; enoyl-CoA hydratase / 3-hydroxyacyl-CoA dehydrogenase / 3,2-trans-enoyl-CoA isomerase: EHHADH; enoyl-CoA hydratase / long-chain 3-hydroxyacyl-CoA dehydrogenase: HADHA.
  (S)-3-Hydroxybutanoyl-CoA <=> Acetoacetyl-CoA. (S)-3-Hydroxybutanoyl-CoA + NAD+ <=> Acetoacetyl-CoA + NADH + H+ (R01975, EC 1.1.1.35). Catalysed by 3-hydroxyacyl-CoA dehydrogenase: HADH (120917966); enoyl-CoA hydratase / 3-hydroxyacyl-CoA dehydrogenase / 3,2-trans-enoyl-CoA isomerase: EHHADH.
  Acetoacetyl-CoA <=> Acetyl-CoA. 2 Acetyl-CoA <=> CoA + Acetoacetyl-CoA (R00238, EC 2.3.1.9). Catalysed by acetyl-CoA C-acetyltransferase: ACAT1 (120929267), ACAT2 (120937575).
  Pyruvate <=> Oxaloacetate. ATP + Pyruvate + HCO3- <=> ADP + Orthophosphate + Oxaloacetate (R00344, EC 6.4.1.1). Catalysed by pyruvate carboxylase: PC (120917496).
  Oxaloacetate <=> (S)-Malate. (S)-Malate + NAD+ <=> Oxaloacetate + NADH + H+ (R00342, EC 1.1.1.37). Catalysed by malate dehydrogenase: MDH1 (120937756); malate dehydrogenase: MDH2 (120926703).
  2-Oxoglutarate <=> Isocitrate. Isocitrate + NADP+ <=> 2-Oxoglutarate + CO2 + NADPH + H+ (R00267, EC 1.1.1.42). Catalysed by isocitrate dehydrogenase: IDH2 (120931224), IDH1 (120943776).
  Isocitrate <=> cis-Aconitate. Isocitrate <=> cis-Aconitate + H2O (R01900, EC 4.2.1.3). Catalysed by aconitate hydratase: ACO2 (120945349), ACO1 (120945821).
  cis-Aconitate <=> Citrate. Citrate <=> cis-Aconitate + H2O (R01325, EC 4.2.1.3). Catalysed by aconitate hydratase: ACO2, ACO1.
  Citrate <=> Acetyl-CoA. ATP + Citrate + CoA <=> ADP + Orthophosphate + Acetyl-CoA + Oxaloacetate (R00352, EC 2.3.3.8). Catalysed by ATP citrate (pro-S)-lyase: ACLY (120919493).
  (2S)-Ethylmalonyl-CoA <=> (2R)-Ethylmalonyl-CoA (R09979, EC 5.1.99.1). Catalysed by methylmalonyl-CoA/ethylmalonyl-CoA epimerase: MCEE.
  Oxaloacetate + Acetyl-CoA <=> Citrate. Citrate + CoA <=> Acetyl-CoA + H2O + Oxaloacetate (R00351, EC 2.3.3.1). Catalysed by citrate synthase: CS (120929550).
  Isocitrate <=> Oxalosuccinate. Isocitrate + NADP+ <=> Oxalosuccinate + NADPH + H+ (R01899, EC 1.1.1.42). Catalysed by isocitrate dehydrogenase: IDH2, IDH1.
  Oxalosuccinate <=> 2-Oxoglutarate. Oxalosuccinate <=> 2-Oxoglutarate + CO2 (R00268, EC 1.1.1.42). Catalysed by isocitrate dehydrogenase: IDH2, IDH1.
  2-Oxoglutarate <=> L-Glutamate. L-Glutamate + NADP+ + H2O <=> 2-Oxoglutarate + Ammonia + NADPH + H+ (R00248, EC 1.4.1.3). Catalysed by glutamate dehydrogenase (NAD(P)+): GLUD1 (120909013).
  Glutaryl-CoA <=> Crotonoyl-CoA. Glutaryl-CoA + Electron-transferring flavoprotein <=> Crotonoyl-CoA + Reduced electron-transferring flavoprotein + CO2 (R02488, EC 1.3.8.6). Catalysed by glutaryl-CoA dehydrogenase: GCDH (120933329).
  L-2-Aminoadipate <=> 2-Oxoadipate. L-2-Aminoadipate + 2-Oxoglutarate <=> 2-Oxoadipate + L-Glutamate (R01939, EC 2.6.1.39). Catalysed by kynurenine/2-aminoadipate aminotransferase: AADAT (120920882).
  Glycine <=> L-Serine. 5,10-Methylenetetrahydrofolate + Glycine + H2O <=> Tetrahydrofolate + L-Serine (R00945, EC 2.1.2.1). Catalysed by glycine hydroxymethyltransferase: SHMT2 (120929475), SHMT1 (120943230).
  L-Serine <=> Hydroxypyruvate. L-Serine + Glyoxylate <=> Hydroxypyruvate + Glycine (R00588, EC 2.6.1.45). Catalysed by alanine-glyoxylate transaminase / serine-glyoxylate transaminase / serine-pyruvate transaminase: AGXT (120936508).
  Hydroxypyruvate <=> D-Glycerate. D-Glycerate + NAD+ <=> Hydroxypyruvate + NADH + H+ (R01388, EC 1.1.1.81). Catalysed by glyoxylate/hydroxypyruvate reductase: GRHPR (120946820), 120946822.
  D-Glycerate <=> 2-Phospho-D-glycerate. D-Glycerate + ATP <=> 2-Phospho-D-glycerate + ADP (R08572, EC 2.7.1.165). Catalysed by glycerate 2-kinase: GLYCTK (120944930).
  2-Phospho-D-glycerate <=> Phosphoenolpyruvate. 2-Phospho-D-glycerate <=> Phosphoenolpyruvate + H2O (R00658, EC 4.2.1.11). Catalysed by enolase 1/2/3: ENO1 (120915439), ENO3 (120933657).
  5-Carboxy-2-pentenoyl-CoA <=> (3S)-3-Hydroxyadipyl-CoA. 5-Carboxy-2-pentenoyl-CoA + H2O <=> (3S)-3-Hydroxyadipyl-CoA (R06942, EC 4.2.1.17). Catalysed by enoyl-CoA hydratase: ECHS1; enoyl-CoA hydratase / 3-hydroxyacyl-CoA dehydrogenase / 3,2-trans-enoyl-CoA isomerase: EHHADH; enoyl-CoA hydratase / long-chain 3-hydroxyacyl-CoA dehydrogenase: HADHA.
  (3S)-3-Hydroxyadipyl-CoA <=> 3-Oxoadipyl-CoA. (3S)-3-Hydroxyadipyl-CoA + NAD+ <=> 3-Oxoadipyl-CoA + NADH + H+ (R06941, EC 1.1.1.35). Catalysed by 3-hydroxyacyl-CoA dehydrogenase: HADH; enoyl-CoA hydratase / 3-hydroxyacyl-CoA dehydrogenase / 3,2-trans-enoyl-CoA isomerase: EHHADH.
  Oxaloacetate <=> L-Aspartate. L-Aspartate + 2-Oxoglutarate <=> Oxaloacetate + L-Glutamate (R00355, EC 2.6.1.1). Catalysed by aspartate aminotransferase, cytoplasmic: 120933114, GOT1 (120946671); aspartate aminotransferase, mitochondrial: GOT2 (120917770).
  Pyruvate <=> L-Alanine. L-Alanine + 2-Oxoglutarate <=> Pyruvate + L-Glutamate (R00258, EC 2.6.1.2). Catalysed by alanine transaminase: GPT2 (120917881), GPT (120941588), 120941589, 120941591.
  Acetate <=> Acetyl-CoA. ATP + Acetate + CoA <=> AMP + Diphosphate + Acetyl-CoA (R00235, EC 6.2.1.1). Catalysed by acetyl-CoA synthetase: ACSS2 (120918824), ACSS1 (120937634), 120940876.
  Formate + Tetrahydrofolate <=> 10-Formyltetrahydrofolate. Tetrahydrofolate + Formate + ATP <=> ADP + Orthophosphate + 10-Formyltetrahydrofolate (R00943, EC 6.3.4.3). Catalysed by methylenetetrahydrofolate dehydrogenase (NADP+) / methenyltetrahydrofolate cyclohydrolase / formyltetrahydrofolate synthetase: MTHFD1 (120920700).
  10-Formyltetrahydrofolate <=> 5,10-Methenyltetrahydrofolate. 5,10-Methenyltetrahydrofolate + H2O <=> 10-Formyltetrahydrofolate + H+ (R01655, EC 3.5.4.9). Catalysed by methylenetetrahydrofolate dehydrogenase (NADP+) / methenyltetrahydrofolate cyclohydrolase / formyltetrahydrofolate synthetase: MTHFD1.
  5,10-Methenyltetrahydrofolate <=> 5,10-Methylenetetrahydrofolate. 5,10-Methylenetetrahydrofolate + NADP+ <=> 5,10-Methenyltetrahydrofolate + NADPH (R01220, EC 1.5.1.5). Catalysed by methylenetetrahydrofolate dehydrogenase (NADP+) / methenyltetrahydrofolate cyclohydrolase / formyltetrahydrofolate synthetase: MTHFD1.
  (2R)-3-Sulfolactate <=> 3-Sulfopyruvate. (2R)-3-Sulfolactate + NAD+ <=> 3-Sulfopyruvate + NADH + H+ (R07136, EC 1.1.1.37). Catalysed by malate dehydrogenase: MDH1; malate dehydrogenase: MDH2.
  3-Oxopropanoate <=> Acetyl-CoA. 3-Oxopropanoate + CoA + NAD+ <=> Acetyl-CoA + CO2 + NADH + H+ (R00705, EC 1.2.1.18, 1.2.1.27). Catalysed by malonate-semialdehyde dehydrogenase (acetylating) / methylmalonate-semialdehyde dehydrogenase: ALDH6A1 (120920987).
  3-Oxopropanoate <=> Acetyl-CoA. 3-Oxopropanoate + CoA + NADP+ <=> Acetyl-CoA + CO2 + NADPH + H+ (R00706, EC 1.2.1.18). Catalysed by malonate-semialdehyde dehydrogenase (acetylating) / methylmalonate-semialdehyde dehydrogenase: ALDH6A1.
  Glycerone <=> Glycerone phosphate. ATP + Glycerone <=> ADP + Glycerone phosphate (R01011, EC 2.7.1.29). Catalysed by triose/dihydroxyacetone kinase / FAD-AMP lyase (cyclizing): TKFC (120917247).
  D-Fructose 6-phosphate <=> D-Fructose 1,6-bisphosphate. ATP + D-Fructose 6-phosphate <=> ADP + D-Fructose 1,6-bisphosphate (R00756, EC 2.7.1.11). Catalysed by 6-phosphofructokinase 1: 120929398, PFKP (120940064), PFKL (120943673).
  (S)-Malate <=> Pyruvate + CO2. (S)-Malate + NADP+ <=> Pyruvate + CO2 + NADPH + H+ (R00216, EC 1.1.1.40). Catalysed by malate dehydrogenase (oxaloacetate-decarboxylating)(NADP+): ME3 (120928956), ME1 (120937075).
  Sulfate <=> Adenylyl sulfate. ATP + Sulfate <=> Diphosphate + Adenylyl sulfate (R00529, EC 2.7.7.4). Catalysed by 3'-phosphoadenosine 5'-phosphosulfate synthase: PAPSS1 (120917990), PAPSS2 (120947075).
  Adenylyl sulfate <=> 3'-Phosphoadenylyl sulfate. ATP + Adenylyl sulfate <=> ADP + 3'-Phosphoadenylyl sulfate (R00509, EC 2.7.1.25). Catalysed by 3'-phosphoadenosine 5'-phosphosulfate synthase: PAPSS1, PAPSS2.
  Acetaldehyde <=> Acetate. Acetaldehyde + NAD+ + H2O <=> Acetate + NADH + H+ (R00710, EC 1.2.1.3). Catalysed by aldehyde dehydrogenase (NAD+): ALDH16A1 (120916579), ALDH3A2 (120926739), ALDH2 (120933332), ALDH1B1 (120946206); aldehyde dehydrogenase family 9 member A1: ALDH9A1 (120945531); aldehyde dehydrogenase family 7 member A1: ALDH7A1 (120932308).
  Acetaldehyde <=> Acetate. Acetaldehyde + NADP+ + H2O <=> Acetate + NADPH + H+ (R00711, EC 1.2.1.5). Catalysed by aldehyde dehydrogenase (NAD(P)+): 120928832, 120938081.
  Ethylene oxide <=> Ethylene glycol. Ethylene oxide + H2O <=> Ethylene glycol (R05842, EC 3.3.2.10). Catalysed by soluble epoxide hydrolase / lipid-phosphate phosphatase: EPHX2 (120936048).
  Glycolate <=> Glyoxylate. Glycolate + NADP+ <=> Glyoxylate + NADPH + H+ (R00465, EC 1.1.1.79). Catalysed by glyoxylate/hydroxypyruvate reductase: GRHPR, 120946822.
  Glycolate <=> Glyoxylate. Glycolate + Oxygen <=> Glyoxylate + Hydrogen peroxide (R00475, EC 1.1.3.15). Catalysed by (S)-2-hydroxy-acid oxidase: HAO2 (120928108), HAO1 (120938037).
  Succinate <=> Succinyl-CoA. ITP + Succinate + CoA <=> IDP + Orthophosphate + Succinyl-CoA (R00727, EC 6.2.1.4). Catalysed by succinyl-CoA synthetase alpha subunit: SUCLG1 (120924532); succinyl-CoA synthetase beta subunit: SUCLA2 (120929615), SUCLG2 (120945209).
  Fumarate + Acetoacetate <=> 4-Fumarylacetoacetate. Acetoacetate + Fumarate <=> 4-Fumarylacetoacetate + H2O (R01364, EC 3.7.1.2). Catalysed by fumarylacetoacetase: FAH (120931064).
  Pyruvate <=> Phosphoenolpyruvate. ATP + Pyruvate <=> ADP + Phosphoenolpyruvate (R00200, EC 2.7.1.40). Catalysed by pyruvate kinase: PKM (120931512).
  Pyruvate <=> Acetyl-CoA. Pyruvate + CoA + NAD+ <=> Acetyl-CoA + CO2 + NADH + H+ (R00209, EC 1.2.1.104). Catalysed by pyruvate dehydrogenase E1 component subunit alpha: PDHA1 (120927505); pyruvate dehydrogenase E1 component subunit beta: PDHB (120945171); dihydrolipoyl dehydrogenase: DLD (120931784); pyruvate dehydrogenase E2 component (dihydrolipoyllysine-residue acetyltransferase): DLAT (120915148).
  Succinate semialdehyde <=> Succinate. Succinate semialdehyde + NAD+ + H2O <=> Succinate + NADH + H+ (R00713, EC 1.2.1.24). Catalysed by succinate-semialdehyde dehydrogenase: ALDH5A1 (120940772).
  Oxaloacetate <=> Phosphoenolpyruvate. GTP + Oxaloacetate <=> GDP + Phosphoenolpyruvate + CO2 (R00431, EC 4.1.1.32). Catalysed by phosphoenolpyruvate carboxykinase (GTP): PCK1 (120918235), PCK2 (120941255).
  Oxaloacetate <=> Phosphoenolpyruvate. ITP + Oxaloacetate <=> IDP + Phosphoenolpyruvate + CO2 (R00726, EC 4.1.1.32). Catalysed by phosphoenolpyruvate carboxykinase (GTP): PCK1, PCK2.
  L-Glutamate <=> 2-Oxoglutarate. L-Glutamate + NAD+ + H2O <=> 2-Oxoglutarate + Ammonia + NADH + H+ (R00243, EC 1.4.1.3). Catalysed by glutamate dehydrogenase (NAD(P)+): GLUD1.
  2-Oxoglutarate <=> Succinyl-CoA. 2-Oxoglutarate + CoA + NAD+ <=> Succinyl-CoA + CO2 + NADH + H+ (R08549, EC 1.2.1.105). Catalysed by 2-oxoglutarate dehydrogenase E1 component: OGDHL (120909090), OGDH (120933055); dihydrolipoyl dehydrogenase: DLD; 2-oxoglutarate dehydrogenase E2 component (dihydrolipoamide succinyltransferase): DLST (120921005).
